SRR9220658.asm1 (Gibbons-Lab/2021_microbiome_course_data): Alternate Carbon Metabolism
Organism: an organism or community that the file does not name
207 reactions and 243 genes.
The model file names no subsystems; reactions are grouped by the subsystem or pathway that their identifiers have in BiGG, VMH, KEGG or MetaCyc, so a group may be only a fragment of its pathway.

1. S-Propane-1,2-diol facilitated transport
   (S)-Propane-1,2-diol [extracellular space] <=> (S)-Propane-1,2-diol [cytosol]
   Genes: k141_167_94

2. Lacaldehyde reductase (S-propane-1,2-diol forming), EC 1.1.1.77
   H+ + L-Lactaldehyde + NADH <=> (S)-Propane-1,2-diol + NAD+  (cytosol)
   Genes: k141_145_199 or k141_203_131 or k141_39_45

3. 1,3-propanediol dehydrogenase
   3-Hydroxypropanal + H+ + NADPH <=> 1,3-Propanediol + NADP+  (cytosol)
   Genes: k141_123_6

4. 2-dehydro-D-gluconate reductase (NADH)
   2-Dehydro-D-gluconate + H+ + NADH => D-Gluconate + NAD+  (cytosol)
   Genes: k141_39_8

5. 5-keto-D-gluconate 5-reductase
   D-Gluconate + NAD+ <=> 5-Dehydro-D-gluconate + H+ + NADH  (cytosol)
   Genes: k141_145_158 or k141_191_8

6. 5-dehydro-D-gluconate reductase, EC 1.1.1.69
   5-Dehydro-D-gluconate + H+ + NADPH => D-Gluconate + NADP+  (cytosol)
   Genes: k141_191_8

7. Gluconokinase, EC 2.7.1.12
   ATP + D-Gluconate => 6-Phospho-D-gluconate + ADP + H+  (cytosol)
   Genes: k141_145_223 or k141_191_6 or k141_63_115

8. Phosphogluconate phosphatase
   6-Phospho-D-gluconate + H2O => D-Gluconate + Phosphate  (cytosol)
   Genes: k141_145_306 or k141_82_50

9. L-idonate 5-dehydrogenase, EC 1.1.1.264, 1.1.1.366
   5-Dehydro-D-gluconate + H+ + NADH <=> L-Idonate + NAD+  (cytosol)
   Genes: k141_191_7

10. L-indonate 5-dehydrogenase (NADP), EC 1.1.1.264
   5-Dehydro-D-gluconate + H+ + NADPH => L-Idonate + NADP+  (cytosol)
   Genes: k141_191_7

11. 2-dehydro-D-gluconate reductase (NADPH), EC 1.1.1.215
   2-Dehydro-D-gluconate + H+ + NADPH => D-Gluconate + NADP+  (cytosol)
   Genes: k141_39_8

12. 2hh24dd hydratase
   2-Hydroxyhepta-2-4-dienedioate + H2O => 2,4-Dihydroxyhept-2-enedioate  (cytosol)
   Genes: k141_168_110

13. 2,4-dihydroxyhept-2-ene-1,7-dioic acid aldolase, EC 4.1.2.52
   2,4-Dihydroxyhept-2-enedioate => Pyruvate + Succinic semialdehyde  (cytosol)
   Genes: k141_168_109 or (k141_168_109 and k141_96_3)

14. 2-dehydro-3-deoxy-D-arabinonate Aldolase
   2-dehydro-3-deoxy-D-arabinonate <=> Glycolaldehyde + Pyruvate  (cytosol)
   Genes: k141_19_12

15. 2-dehydro-3-deoxy-6-phosphogalactonate aldolase, EC 4.1.2.21, 4.1.2.55
   2-Dehydro-3-deoxy-D-galactonate 6-phosphate <=> Glyceraldehyde 3-phosphate + Pyruvate  (cytosol)
   Genes: k141_82_29

16. Glyceraldehyde-3-phosphate phosphatase
   Glyceraldehyde 3-phosphate + H2O => D-Glyceraldehyde + Phosphate  (cytosol)
   Genes: k141_93_116

17. Alcohol dehydrogenase (glycerol), EC 1.1.1.21, 1.1.1.72
   D-Glyceraldehyde + H+ + NADH <=> Glycerol + NAD+  (cytosol)
   Genes: k141_123_229 or k141_123_6 or k141_1_97 or k141_203_131 or k141_22_20 or k141_32_16 or k141_39_44 or k141_39_45

18. Glycerol dehydrogenase, EC 1.1.1.6
   Glycerol + NAD+ => Dihydroxyacetone + H+ + NADH  (cytosol)
   Genes: k141_118_133 or k141_167_116

19. Dihydroxyacetone phosphotransferase, EC 2.7.1.121
   Dihydroxyacetone + Phosphoenolpyruvate => Dihydroxyacetone phosphate + Pyruvate  (cytosol)
   Genes: (k141_142_37 and k141_142_38) or (k141_142_37 and k141_142_38 and k141_146_83) or (k141_142_37 and k141_142_38 and k141_142_39 and k141_146_83 and k141_146_84)

20. Alkaline phosphatase, EC 3.1.3.1, 3.1.3.2
   Dihydroxyacetone phosphate + H2O => Dihydroxyacetone + Phosphate  (cytosol)
   Genes: k141_145_306 or k141_203_111

21. L-fuculose 1-phosphate aldolase, EC 4.1.2.17
   L-Fuculose 1-phosphate <=> Dihydroxyacetone phosphate + L-Lactaldehyde  (cytosol)
   Genes: k141_145_198 or k141_169_186

22. Glycerol-3-phosphate dehydrogenase (NADP), EC 1.1.1.94
   Glycerol 3-phosphate + NADP+ <=> Dihydroxyacetone phosphate + H+ + NADPH  (cytosol)
   Genes: k141_113_46

23. Rhamnulose-1-phosphate aldolase, EC 4.1.2.19
   L-Rhamnulose 1-phosphate <=> Dihydroxyacetone phosphate + L-Lactaldehyde  (cytosol)
   Genes: k141_167_31 or k141_167_33

24. Tagatose-bisphosphate aldolase, EC 4.1.2.40
   D-Tagatose 1,6-biphosphate <=> Dihydroxyacetone phosphate + Glyceraldehyde 3-phosphate  (cytosol)
   Genes: k141_123_124 or (k141_123_117 and k141_123_124) or (k141_96_157 and k141_96_158)

25. Lactaldehyde dehydrogenase, EC 1.2.1.22
   H2O + L-Lactaldehyde + NAD+ => 2 H+ + L-Lactate + NADH  (cytosol)
   Genes: k141_146_54 or k141_203_178 or k141_27_106 or k141_27_49 or k141_39_44

26. Lacaldehyde reductase (S-propane-1,2-diol forming)
   H+ + L-Lactaldehyde + NADPH => (S)-Propane-1,2-diol + NADP+  (cytosol)
   Genes: k141_203_161

27. Methylisocitrate lyase, EC 4.1.3.30
   Methylisocitrate <=> Pyruvate + Succinate  (cytosol)
   Genes: k141_169_4 or k141_203_156

28. 3-oxoacid CoA-transferase (Succinyl-CoA: 3-methylbutanoate)
   3-Methylbutanoic acid + Succinyl-CoA <=> Isovaleryl-CoA + Succinate  (cytosol)
   Genes: k141_145_64

29. 3-Methylbutanoyl-CoA:(acceptor) 2,3-oxidoreductase, EC 1.3.8.4, 1.3.8.7, 1.3.99.10
   FAD + Isovaleryl-CoA <=> 3-Methylbut-2-enoyl-CoA + FADH2  (cytosol)
   Genes: k141_168_206

30. Propanoyl-CoA: succinate CoA-transferase, EC 2.8.3.1
   Propanoyl-CoA + Succinate => Propionate (n-C3:0) + Succinyl-CoA  (cytosol)
   Genes: k141_145_64

31. Acetate-CoA ligase (ADP-forming), EC 6.2.1.13
   ATP + CoA + Propionate (n-C3:0) => ADP + Phosphate + Propanoyl-CoA  (cytosol)
   Genes: k141_169_64 or k141_203_152

32. 2-methylcitrate synthase, EC 2.3.3.5
   H2O + Oxaloacetate + Propanoyl-CoA => 2-Methylcitrate + CoA + H+  (cytosol)
   Genes: k141_203_154

33. 2-methylcitrate dehydratase, EC 4.2.1.79
   2-Methylcitrate => Cis-2-Methylaconitate + H2O  (cytosol)
   Genes: k141_203_153

34. 2-methylisocitrate dehydratase, EC 4.2.1.99
   Cis-2-Methylaconitate + H2O <=> Methylisocitrate  (cytosol)
   Genes: k141_168_281 or k141_27_24 or k141_40_35

35. Propanoyl-CoA:NADP+ 2-oxidoreductase, EC 1.3.1.-, 1.3.1.84
   NADP+ + Propanoyl-CoA <=> H+ + NADPH + Propenoyl-CoA  (cytosol)
   Genes: k141_123_229

36. Phosphate acetyltransferase, EC 2.3.1.222, 2.3.1.8
   Phosphate + Propanoyl-CoA => CoA + Propanoyl phosphate  (cytosol)
   Genes: k141_146_178 or k141_146_46

37. Propionate kinase, EC 2.7.2.15
   ADP + Propanoyl phosphate <=> ATP + Propionate (n-C3:0)  (cytosol)
   Genes: k141_123_102 or k141_146_179 or k141_93_287

38. Methylmalonyl-CoA mutase
   Succinyl-CoA => (S)-Methylmalonyl-CoA  (cytosol)
   Genes: k141_145_67

39. Methylmalonyl-CoA decarboxylase, EC 4.1.1.41, 4.1.1.9
   H+ + (S)-Methylmalonyl-CoA => CO2 + Propanoyl-CoA  (cytosol)
   Genes: k141_145_65

40. Methylmalonyl-CoA epimerase, EC 5.1.99.1
   (R)-Methylmalonyl-CoA <=> (S)-Methylmalonyl-CoA  (cytosol)

41. Methylmalonyl-CoA mutase, EC 5.4.99.2
   Succinyl-CoA => (R)-Methylmalonyl-CoA  (cytosol)
   Genes: k141_145_67

42. Glycerol kinase, EC 2.7.1.30
   ATP + Glycerol => ADP + Glycerol 3-phosphate + H+  (cytosol)
   Genes: k141_145_195 or k141_145_223 or k141_167_93

43. Glycerol-3-phosphatase, EC 3.1.3.2, 3.1.3.21
   Glycerol 3-phosphate + H2O => Glycerol + Phosphate  (cytosol)
   Genes: k141_118_70 or k141_146_182 or k141_209_21

44. 3-hydroxycinnamate hydroxylase, EC 1.14.13.127
   3-hydroxycinnamic acid + H+ + NADH + O2 => 2,3-dihydroxicinnamic acid + H2O + NAD+  (cytosol)
   Genes: k141_203_140

45. 2,3-dihydroxycinnamate 1,2-dioxygenase, EC 1.13.11.16
   2,3-dihydroxicinnamic acid + O2 => H+ + 2-hydroxy-6-ketononatrienedioate  (cytosol)
   Genes: k141_203_139

46. 2-hydroxy-6-ketononotrienedioate hydrolase, EC 3.7.1.14
   H2O + 2-hydroxy-6-ketononatrienedioate => Fumarate + H+ + 2-Oxopent-4-enoate  (cytosol)
   Genes: k141_203_138

47. 2-oxopent-4-enoate hydratase, EC 4.2.1.80
   H2O + 2-Oxopent-4-enoate => 4-Hydroxy-2-oxopentanoate  (cytosol)
   Genes: k141_168_110 or k141_203_137

48. 4-hydroxy-2-oxopentanoate aldolase, EC 4.1.2.n4, 4.1.3.39
   4-Hydroxy-2-oxopentanoate => Acetaldehyde + Pyruvate  (cytosol)
   Genes: k141_203_135

49. Aldehyde dehydrogenase (acetaldehyde, NAD), EC 1.2.1.3, 1.2.1.5
   Acetaldehyde + H2O + NAD+ => Acetate + 2 H+ + NADH  (cytosol)
   Genes: k141_145_337 or k141_146_54 or k141_203_178 or k141_27_49 or k141_39_44 or k141_93_135

50. Aldehyde dehydrogenase (acetaldehyde, NADP), EC 1.2.1.-, 1.2.1.4, 1.2.1.5
   Acetaldehyde + H2O + NADP+ => Acetate + 2 H+ + NADPH  (cytosol)
   Genes: k141_123_6 or k141_137_3 or k141_146_54 or k141_191_5 or k141_195_13 or k141_203_178 or k141_39_44 or k141_93_135

51. 3-(3-hydroxy-phenyl)propionate hydroxylase, EC 1.14.13.127
   3-(3-hydroxy-phenyl)propionate + H+ + NADH + O2 => 3-(2,3-Dihydroxyphenyl)propanoate + H2O + NAD+  (cytosol)
   Genes: k141_203_140

52. 2,3-dihydroxypheylpropionate 1,2-dioxygenase, EC 1.13.11.16
   3-(2,3-Dihydroxyphenyl)propanoate + O2 => H+ + 2-Hydroxy-6-oxonona-2,4-diene-1,9-dioate  (cytosol)
   Genes: k141_203_139

53. 2-hydroxy-6-ketonona-2,4-dienedioic acid hydrolase, EC 3.7.1.14
   H2O + 2-Hydroxy-6-oxonona-2,4-diene-1,9-dioate => H+ + 2-Oxopent-4-enoate + Succinate  (cytosol)
   Genes: k141_203_138

54. Alpha-amylase
   1,4-alpha-D-glucan => Maltohexaose  (cytosol)
   Genes: k141_93_313

55. Amylomaltase (maltohexaose), EC 2.4.1.25
   Maltose + Maltohexaose => D-Glucose + Maltoheptaose  (cytosol)
   Genes: k141_63_140

56. Xylose isomerase, EC 5.3.1.5
   D-Glucose <=> D-Fructose  (cytosol)
   Genes: k141_39_20

57. Hexokinase (D-fructose:ATP), EC 2.7.1.1, 2.7.1.4
   ATP + D-Fructose => ADP + D-Fructose 6-phosphate + H+  (cytosol)
   Genes: k141_146_127 or k141_203_100 or k141_206_1 or k141_96_85

58. D-fructose 6-phosphate phosphatase
   D-Fructose 6-phosphate + H2O => D-Fructose + Phosphate  (cytosol)
   Genes: k141_145_306 or k141_146_182 or k141_184_23 or k141_209_21 or k141_82_33

59. Mannitol-1-phosphate 5-dehydrogenase, EC 1.1.1.17
   D-Mannitol 1-phosphate + NAD+ <=> D-Fructose 6-phosphate + H+ + NADH  (cytosol)
   Genes: k141_39_52

60. Mannose-6-phosphate isomerase, EC 5.3.1.8
   D-Mannose 6-phosphate <=> D-Fructose 6-phosphate  (cytosol)
   Genes: k141_84_21 or k141_93_2

61. Sorbitol-6-phosphate dehydrogenase, EC 1.1.1.140
   NAD+ + D-Sorbitol 6-phosphate <=> D-Fructose 6-phosphate + H+ + NADH  (cytosol)
   Genes: k141_145_295

62. Maltodextrin glucosidase (maltoheptaose), EC 3.2.1.20
   H2O + Maltoheptaose => D-Glucose + Maltohexaose  (cytosol)
   Genes: k141_191_34 or k141_203_92 or k141_209_17

63. Maltodextrin glucosidase (maltohexaose), EC 3.2.1.20
   H2O + Maltohexaose => D-Glucose + Maltopentaose  (cytosol)
   Genes: k141_191_34 or k141_203_92 or k141_209_17

64. Amylomaltase (maltopentaose), EC 2.4.1.25
   Maltose + Maltopentaose => D-Glucose + Maltohexaose  (cytosol)
   Genes: k141_63_140

65. Maltodextrin phosphorylase (maltohexaose), EC 2.4.1.1
   Maltohexaose + Phosphate <=> D-Glucose 1-phosphate + Maltopentaose  (cytosol)
   Genes: k141_63_139

66. Maltodextrin phosphorylase (maltopentaose), EC 2.4.1.1
   Maltopentaose + Phosphate <=> D-Glucose 1-phosphate + Maltotetraose  (cytosol)
   Genes: k141_63_139

67. Maltodextrin phosphorylase (maltoheptaose), EC 2.4.1.1
   Maltoheptaose + Phosphate <=> D-Glucose 1-phosphate + Maltohexaose  (cytosol)
   Genes: k141_63_139

68. Phosphoglucomutase, EC 5.4.2.2, 5.4.2.5, 5.4.2.8
   D-Glucose 1-phosphate <=> D-Glucose 6-phosphate  (cytosol)
   Genes: k141_113_42 or k141_118_57 or k141_123_159 or k141_145_306 or k141_82_50 or k141_84_22

69. Alpha,alpha-trehalose-phosphate synthase (UDP-forming), EC 2.4.1.15
   D-Glucose 6-phosphate + UDPglucose => H+ + Alpha,alpha'-Trehalose 6-phosphate + UDP  (cytosol)
   Genes: k141_93_286

70. Trehalose-6-phosphate hydrolase, EC 3.2.1.122, 3.2.1.93
   H2O + Alpha,alpha'-Trehalose 6-phosphate => D-Glucose 6-phosphate + D-Glucose  (cytosol)
   Genes: k141_191_34

71. Trehalose-phosphatase, EC 3.1.3.12
   H2O + Alpha,alpha'-Trehalose 6-phosphate => Phosphate + Trehalose  (cytosol)
   Genes: k141_123_102 or k141_93_286 or k141_93_287

72. Maltose trehalose isomerase, EC 5.4.99.16
   Trehalose <=> Maltose  (cytosol)
   Genes: k141_191_34 or k141_39_26

73. Amylomaltase (maltotriose), EC 2.4.1.25
   Maltose + Maltotriose => D-Glucose + Maltotetraose  (cytosol)
   Genes: k141_63_140

74. Amylomaltase (maltotetraose), EC 2.4.1.25
   Maltose + Maltotetraose => D-Glucose + Maltopentaose  (cytosol)
   Genes: k141_63_140

75. Maltodextrin glucosidase (maltopentaose), EC 3.2.1.20, 3.2.1.74
   H2O + Maltopentaose => D-Glucose + Maltotetraose  (cytosol)
   Genes: k141_191_34 or k141_203_92 or k141_209_17

76. Maltodextrin glucosidase (maltotetraose)
   H2O + Maltotetraose => D-Glucose + Maltotriose  (cytosol)
   Genes: k141_191_34 or k141_203_92 or k141_209_17

77. Maltodextrin glucosidase (maltotriose), EC 3.2.1.20
   H2O + Maltotriose => D-Glucose + Maltose  (cytosol)
   Genes: k141_191_34 or k141_203_92 or k141_209_17

78. Alpha,alpha-trehalase, EC 3.2.1.28
   H2O + Trehalose => 2 D-Glucose  (cytosol)
   Genes: k141_142_40 or k141_206_8

79. UDPglucose--hexose-1-phosphate uridylyltransferase, EC 2.7.7.12
   Alpha-D-Galactose 1-phosphate + UDPglucose <=> D-Glucose 1-phosphate + UDPgalactose  (cytosol)
   Genes: k141_40_48

80. UDPglucose 4-epimerase, EC 5.1.3.2
   UDPglucose <=> UDPgalactose  (cytosol)
   Genes: k141_113_35 or k141_184_59 or k141_40_47

81. Alpha-amylase (periplasm)
   1,4-alpha-D-glucan => Maltohexaose  (periplasm)
   Genes: k141_39_26

82. Arbutin 6-phosphate glucohydrolase, EC 3.2.1.86
   Arbutin 6-phosphate + H2O => D-Glucose 6-phosphate + Hydroquinone  (cytosol)
   Genes: k141_145_284 or k141_145_84 or k141_93_123 or (k141_145_84 and k141_93_123)

83. N-acetylmuramate 6-phosphate hydrolase, EC 4.2.1.126
   N-acetylmuramate 6-phosphate + H2O => N-Acetyl-D-glucosamine 6-phosphate + D-Lactate  (cytosol)
   Genes: k141_146_72

84. N-acetylglucosamine-6-phosphate deacetylase, EC 3.5.1.25
   N-Acetyl-D-glucosamine 6-phosphate + H2O => Acetate + D-Glucosamine 6-phosphate  (cytosol)
   Genes: k141_118_68 or k141_123_122

85. Glucosamine-6-phosphate deaminase, EC 3.5.99.6
   D-Glucosamine 6-phosphate + H2O => D-Fructose 6-phosphate + Ammonium  (cytosol)
   Genes: k141_118_67 or k141_123_128

86. N-acetylmannosamine 6-phosphate epimerase, EC 5.1.3.9
   N-Acetyl-D-mannosamine 6-phosphate <=> N-Acetyl-D-glucosamine 6-phosphate  (cytosol)
   Genes: k141_123_200

87. N-Acetylneuraminate lyase, EC 4.1.3.3
   N-Acetylneuraminate => N-Acetyl-D-mannosamine + Pyruvate  (cytosol)
   Genes: k141_123_202 or k141_60_5

88. N-acetyl-D-mannosamine kinase, EC 2.7.1.60
   N-Acetyl-D-mannosamine + ATP => N-Acetyl-D-mannosamine 6-phosphate + ADP + H+  (cytosol)
   Genes: k141_123_199

89. Adenosine hydrolase, EC 3.2.2.1, 3.2.2.7, 3.2.2.8
   Adenosine + H2O => Adenine + D-Ribose  (cytosol)
   Genes: k141_118_83 or k141_168_196 or k141_96_89

90. Ribokinase, EC 2.7.1.15
   ATP + D-Ribose => ADP + H+ + Alpha-D-Ribose 5-phosphate  (cytosol)
   Genes: k141_146_127 or k141_167_12 or k141_82_87

91. Phosphopentomutase, EC 5.4.2.2, 5.4.2.7
   Alpha-D-Ribose 1-phosphate <=> Alpha-D-Ribose 5-phosphate  (cytosol)
   Genes: k141_123_159 or k141_168_144 or k141_63_177 or k141_84_22

92. Ribose 5-phosphate phosphatase
   H2O + Alpha-D-Ribose 5-phosphate => Phosphate + D-Ribose  (cytosol)
   Genes: k141_118_70 or k141_145_306 or k141_146_182 or k141_209_21 or k141_82_33

93. Alcohol dehydrogenase (butanol), EC 1.1.1.-
   Butanol + NAD+ <=> Butanal + H+ + NADH  (cytosol)
   Genes: k141_22_20 or k141_39_45

94. Aldehyde dehydrogenase (butanal, NAD)
   Butanal + H2O + NAD+ => Butyrate (n-C4:0) + 2 H+ + NADH  (cytosol)
   Genes: k141_203_178

95. Acetyl-CoA:butyrate-CoA transferase, EC 2.8.3.8
   Acetyl-CoA + Butyrate (n-C4:0) => Acetate + Butanoyl-CoA  (cytosol)
   Genes: k141_96_29 and k141_96_30

96. Aldehyde dehydrogenase (phenylacetaldehyde, NAD), EC 1.2.1.39, 1.2.1.5
   H2O + NAD+ + Phenylacetaldehyde <=> 2 H+ + NADH + Phenylacetic acid  (cytosol)
   Genes: k141_146_54 or k141_168_113 or k141_203_178 or k141_27_132 or k141_27_49 or k141_39_44

97. Aldehyde dehydrogenase (propanal, NADP)
   H2O + NADP+ + Propanal => 2 H+ + NADPH + Propionate (n-C3:0)  (cytosol)
   Genes: k141_123_6 or k141_191_5 or k141_39_44

98. Allantoate amidohydrolase, EC 3.5.3.9
   Allantoate + 2 H2O + 2 H+ => CO2 + 2 Ammonium + (-)-Ureidoglycolate  (cytosol)
   Genes: k141_116_4 or k141_116_5

99. Altronate hydrolase, EC 4.2.1.7
   D-Altronate => 2-Dehydro-3-deoxy-D-gluconate + H2O  (cytosol)
   Genes: k141_123_80

100. 2-dehydro-3-deoxygluconokinase, EC 2.7.1.178, 2.7.1.45
   2-Dehydro-3-deoxy-D-gluconate + ATP => 2-Dehydro-3-deoxy-D-gluconate 6-phosphate + ADP + H+  (cytosol)
   Genes: k141_206_1 or k141_82_87 or k141_96_153

101. L-fucose isomerase, EC 5.3.1.3
   D Arabinose <=> D-Ribulose  (cytosol)
   Genes: k141_145_196

102. L-arabinose isomerase, EC 5.3.1.4, 5.3.1.5
   L-Arabinose <=> L-Ribulose  (cytosol)
   Genes: k141_168_228

103. L-ribulokinase (L-ribulose), EC 2.7.1.16
   ATP + L-Ribulose => ADP + H+ + L-Ribulose 5-phosphate  (cytosol)
   Genes: k141_140_36 or k141_168_229

104. L-ribulose-phosphate 4-epimerase, EC 5.1.3.4
   L-Ribulose 5-phosphate <=> D-Xylulose 5-phosphate  (cytosol)
   Genes: k141_168_227 or k141_169_186 or k141_39_38 or k141_63_171

105. L-ascorbate 6-phosphate lactonase, EC 3.1.1.-
   L-ascorbate-6-phosphate + H2O => 3-keto-L-gulonate-6-phosphate + H+  (cytosol)
   Genes: k141_169_180

106. 3-keto-L-gulonate 6-phosphate decarboxylase, EC 4.1.1.85
   3-keto-L-gulonate-6-phosphate + H+ => CO2 + L-Xylulose 5-phosphate  (cytosol)
   Genes: k141_169_184 or k141_39_36

107. L-xylulose 5-phosphate 3-epimerase, EC 5.-.-.-, 5.1.3.22
   L-Xylulose 5-phosphate => L-Ribulose 5-phosphate  (cytosol)
   Genes: k141_169_185 or k141_39_37

108. 6-phospho-beta-glucosidase
   6-Phospho-beta-D-glucosyl-(1,4)-D-glucose + H2O => D-Glucose 6-phosphate + D-Glucose  (cytosol)
   Genes: k141_145_284 or k141_145_84 or k141_93_123

109. 3,5-cyclic-nucleotide phosphodiesterase
   Cyclic diguanosine monophosphate + H2O => 5-Phosphoguanylyl(3->5)guanosine + H+  (cytosol)
   Genes: k141_146_5 or k141_203_175 or k141_206_2 or k141_27_34 or k141_32_5 or k141_33_9 or k141_93_220 or k141_96_168 or k141_96_31

110. Cinnamate dioxygenase, EC 1.14.12.19
   Trans-Cinnamate + H+ + NADH + O2 => Cis-3-(3-carboxyethenyl)-3,5-cyclohexadiene-1,2-diol + NAD+  (cytosol)
   Genes: k141_1_90 and k141_1_91 and k141_1_92 and k141_1_94

111. 2,3-dihydroxycinnamate dehydrogenase, EC 1.3.1.87
   Cis-3-(3-carboxyethenyl)-3,5-cyclohexadiene-1,2-diol + NAD+ => 2,3-dihydroxicinnamic acid + H+ + NADH  (cytosol)
   Genes: k141_1_93

112. Cytidine hydrolase, EC 3.2.2.3, 3.2.2.8
   Cytidine + H2O => Cytosine + D-Ribose  (cytosol)
   Genes: k141_118_83 or k141_168_196 or k141_96_89

113. 2,3-diaminopropionate amonnia lyase, EC 4.3.1.15
   2,3-diaminopropionate + H2O + H+ => 2 Ammonium + Pyruvate  (cytosol)
   Genes: k141_145_114

114. Diacetylchitobiose-6-phosphate hydrolase
   Diacetylchitobiose-6-phosphate + H2O => N-Acetyl-D-glucosamine 6-phosphate + N-Acetyl-D-glucosamine  (cytosol)
   Genes: k141_93_123

115. 2,5-diketo-D-gluconate reductase
   2,5-diketo-D-gluconate + H+ + NADPH => 2-Dehydro-L-gulonate + NADP+  (cytosol)
   Genes: k141_123_7 or k141_125_28

116. 2-Dehydro-L-gulonate reductase to gluconate (NADH)
   2-Dehydro-L-gulonate + H+ + NADH => D-Gluconate + NAD+  (cytosol)
   Genes: k141_39_8

117. 2-Dehydro-L-gulonate reductase to gluconate (NADPH)
   2-Dehydro-L-gulonate + H+ + NADPH => D-Gluconate + NADP+  (cytosol)
   Genes: k141_39_8

118. 2-dehydro-L-gulonate reductase (NADH)
   2-Dehydro-L-gulonate + H+ + NADH => L-Idonate + NAD+  (cytosol)
   Genes: k141_39_8

119. 2-dehydro-L-gulonate reductase (NADPH)
   2-Dehydro-L-gulonate + H+ + NADPH => L-Idonate + NADP+  (cytosol)
   Genes: k141_39_8

120. 2,5-diketo-D-gluconate reductase (NADH)
   2,5-diketo-D-gluconate + H+ + NADH => 5-Dehydro-D-gluconate + NAD+  (cytosol)
   Genes: k141_39_8

121. 2,5-diketo-D-gluconate reductase (NADPH), EC 1.1.1.215
   2,5-diketo-D-gluconate + H+ + NADPH => 5-Dehydro-D-gluconate + NADP+  (cytosol)
   Genes: k141_39_8

122. Deoxyribokinase, EC 2.7.1.15
   ATP + Deoxyribose => 2-Deoxy-D-ribose 5-phosphate + ADP + H+  (cytosol)
   Genes: k141_146_127 or k141_167_12 or k141_82_87

123. Deoxyribose-phosphate aldolase, EC 4.1.2.4
   2-Deoxy-D-ribose 5-phosphate => Acetaldehyde + Glyceraldehyde 3-phosphate  (cytosol)
   Genes: k141_168_142

124. Phosphopentomutase 2 (deoxyribose), EC 5.4.2.7
   2-Deoxy-D-ribose 1-phosphate <=> 2-Deoxy-D-ribose 5-phosphate  (cytosol)
   Genes: k141_168_144

125. D(-)-tartrate dehydratase, EC 4.2.1.81
   D-tartrate => H2O + Oxaloacetate  (cytosol)
   Genes: k141_145_233 or k141_169_113 or k141_93_1

126. D-xylonate dehydratase
   D-Xylonate <=> 2-dehydro-3-deoxy-D-arabinonate + H2O  (cytosol)
   Genes: k141_19_11

127. D-fructose 1-phosphate phosphatase
   D-Fructose 1-phosphate + H2O => D-Fructose + Phosphate  (cytosol)
   Genes: k141_145_306 or k141_146_182 or k141_209_21 or k141_82_33

128. L-fucose isomerase, EC 5.3.1.3
   L-Fucose <=> L-fuculose  (cytosol)
   Genes: k141_145_196

129. L-fuculokinase, EC 2.7.1.51
   ATP + L-fuculose => ADP + L-Fuculose 1-phosphate + H+  (cytosol)
   Genes: k141_145_195

130. Beta-fructofuranosidase, EC 3.2.1.26
   H2O + Sucrose 6-phosphate => D-Fructose + D-Glucose 6-phosphate  (cytosol)
   Genes: k141_146_126

131. Fructose-1-phosphate kinase, EC 2.7.1.56
   ATP + D-Fructose 1-phosphate => ADP + D-Fructose 1,6-bisphosphate + H+  (cytosol)
   Genes: k141_96_83

132. Glycerol-2-phosphate phosphatase, EC 3.1.3.19
   Glycerol 2-phosphate + H2O => Glycerol + Phosphate  (cytosol)
   Genes: k141_1_85

133. Glycerol 2-phosphate phosphatase (periplasmic), EC 3.1.3.19
   Glycerol 2-phosphate + H2O => Glycerol + Phosphate  (periplasm)
   Genes: k141_169_50 or k141_203_111

134. Galactarate dehydratase, EC 4.2.1.42
   D-Galactarate => 5-Dehydro-4-deoxy-D-glucarate + H2O  (cytosol)
   Genes: k141_123_113 or k141_20_31

135. 5-dehydro-4-deoxyglucarate aldolase, EC 4.1.2.20
   5-Dehydro-4-deoxy-D-glucarate => 2-Hydroxy-3-oxopropanoate + Pyruvate  (cytosol)
   Genes: k141_123_111

136. Hydroxypyruvate isomerase, EC 5.3.1.22
   Hydroxypyruvate <=> 2-Hydroxy-3-oxopropanoate  (cytosol)
   Genes: k141_195_4

137. Tartronate semialdehyde reductase, EC 1.1.1.60
   2-Hydroxy-3-oxopropanoate + H+ + NADH <=> (R)-Glycerate + NAD+  (cytosol)
   Genes: k141_123_110 or k141_195_3

138. L-galactonate oxidoreductase, EC 1.1.1.
   L-Galactonate + NAD+ => H+ + NADH + D-Tagaturonate  (cytosol)
   Genes: k141_168_120

139. Glucuronate isomerase (D-galacturonate), EC 5.3.1.12
   D-Galacturonate <=> D-Tagaturonate  (cytosol)
   Genes: k141_123_81

140. Tagaturonate reductase, EC 1.1.1.58
   D-Altronate + NAD+ <=> H+ + NADH + D-Tagaturonate  (cytosol)
   Genes: k141_140_26

141. Galactonate dehydratase, EC 4.2.1.140, 4.2.1.6
   D-Galactonate => 2-Dehydro-3-deoxy-D-galactonate + H2O  (cytosol)
   Genes: k141_82_28

142. 2-dehydro-3-deoxygalactonokinase, EC 2.7.1.178, 2.7.1.58
   2-Dehydro-3-deoxy-D-galactonate + ATP => 2-Dehydro-3-deoxy-D-galactonate 6-phosphate + ADP + H+  (cytosol)
   Genes: k141_82_30

143. Aldose-1-epimerase, EC 5.1.3.3
   Beta D-Galactose => D-Galactose  (periplasm)
   Genes: k141_40_50

144. A-galactosidase (melibiose), EC 3.2.1.22
   H2O + Melibiose => D-Galactose + D-Glucose  (cytosol)
   Genes: k141_169_110 or k141_203_92 or k141_209_17

145. Galactokinase, EC 2.7.1.6
   ATP + D-Galactose <=> ADP + Alpha-D-Galactose 1-phosphate + H+  (cytosol)
   Genes: k141_40_49 or k141_84_25

146. Glucarate dehydratase, EC 4.2.1.40
   D-Glucarate => 5-Dehydro-4-deoxy-D-glucarate + H2O  (cytosol)
   Genes: k141_145_210 or k141_145_211

147. Galactitol-1-phosphate dehydrogenase, EC 1.1.1.251
   Galactitol 1-phosphate + NAD+ <=> H+ + NADH + D-Tagatose 6-phosphate  (cytosol)
   Genes: k141_113_38 or k141_169_45 or k141_20_32 or k141_96_162

148. Phosphofructokinase, EC 2.7.1.11, 2.7.1.144, 2.7.1.56
   ATP + D-Tagatose 6-phosphate => ADP + H+ + D-Tagatose 1,6-biphosphate  (cytosol)
   Genes: k141_167_83 or k141_93_112 or k141_96_158

149. Glycolate oxidase
   Glycolate + Ubiquinone-8 => Glyoxylate + Ubiquinol-8  (cytosol)
   Genes: k141_137_32 or (k141_137_32 and k141_137_33 and k141_137_34)

150. Glycolate oxidase
   Glycolate + Menaquinone 8 => Glyoxylate + Menaquinol 8  (cytosol)
   Genes: k141_137_32 or (k141_137_32 and k141_137_33 and k141_137_34)

151. Glycolate oxidase
   2-Demethylmenaquinone 8 + Glycolate => 2-Demethylmenaquinol 8 + Glyoxylate  (cytosol)
   Genes: k141_137_32 or (k141_137_32 and k141_137_33 and k141_137_34)

152. 3-phosphohydroxypyruvate phosphatase
   3-Phosphohydroxypyruvate + H2O => Hydroxypyruvate + Phosphate  (cytosol)
   Genes: k141_93_201

153. Hydroxypyruvate reductase (NADH), EC 1.1.1.26, 1.1.1.29, 1.1.1.81
   H+ + Hydroxypyruvate + NADH => (R)-Glycerate + NAD+  (cytosol)
   Genes: k141_145_74 or k141_161_52 or k141_27_89 or k141_39_8

154. Hydroxypyruvate reductase (NADPH), EC 1.1.1.79, 1.1.1.81
   H+ + Hydroxypyruvate + NADPH => (R)-Glycerate + NADP+  (cytosol)
   Genes: k141_145_74 or k141_161_52 or k141_39_8

155. Myo-Inositol:oxygen oxidoreductase, EC 1.13.99.1
   Myo-Inositol + O2 <=> D-Glucuronate + H2O + H+  (cytosol)
   Genes: k141_63_43

156. Glucuronate isomerase (D-glucuronate), EC 5.3.1.12
   D-Glucuronate <=> D-Fructuronate  (cytosol)
   Genes: k141_123_81

157. Mannonate oxidoreductase, EC 1.1.1.57
   D-Mannonate + NAD+ <=> D-Fructuronate + H+ + NADH  (cytosol)
   Genes: k141_140_5 or k141_168_73

158. B-galactosidase, EC 3.2.1.108, 3.2.1.23
   H2O + Lactose => D-Galactose + D-Glucose  (cytosol)
   Genes: k141_123_65 or k141_203_143 or k141_96_118

159. B-galactosidase, EC 3.2.1.108, 3.2.1.23
   H2O + Lactose => D-Galactose + D-Glucose  (periplasm)
   Genes: k141_96_118

160. Lyxose isomerase, EC 5.3.1.-
   L-Lyxose => L-Xylulose  (cytosol)
   Genes: k141_167_32

161. L-xylulokinase, EC 2.7.1.53
   ATP + L-Xylulose => ADP + H+ + L-Xylulose 5-phosphate  (cytosol)
   Genes: k141_168_229 or k141_39_35

162. Malate decarboxylating oxidoreductase (decarboxylating), EC 1.1.1.83
   D-Malate + NAD+ => CO2 + NADH + Pyruvate  (cytosol)
   Genes: k141_93_187

163. 2-O-alpha-mannosyl-6-phosphate-D-glycerate hydrolase, EC 3.2.1.170
   H2O + 2(alpha-D-Mannosyl-6-phosphate)-D-glycerate => (R)-Glycerate + D-Mannose 6-phosphate  (cytosol)

164. Mannose 6-phosphate phosphatase
   H2O + D-Mannose 6-phosphate => D-Mannose + Phosphate  (cytosol)
   Genes: k141_184_23 or k141_209_21 or k141_82_33 or k141_93_116

165. Hexokinase (D-mannose:ATP), EC 2.7.1.1, 2.7.1.7
   ATP + D-Mannose => ADP + H+ + D-Mannose 6-phosphate  (cytosol)
   Genes: k141_102_24 or k141_203_100

166. Phosphomannomutase, EC 5.4.2.8
   D-Mannose 1-phosphate <=> D-Mannose 6-phosphate  (cytosol)
   Genes: k141_123_159 or k141_84_22

167. 1-O-Methyl-Beta-D-glucuronidase
   H2O + 1-O-methyl-Beta-D-glucuronate => D-Glucuronate + Methanol  (cytosol)
   Genes: k141_93_6

168. Alcohol dehydrogenase (methanol), EC 1.1.1.244
   Methanol + NAD+ <=> Formaldehyde + H+ + NADH  (cytosol)
   Genes: k141_203_131 or k141_39_45 or k141_93_121

169. D-mannonate hydrolyase, EC 4.2.1.8
   D-Mannonate => 2-Dehydro-3-deoxy-D-gluconate + H2O  (cytosol)
   Genes: k141_168_72

170. 2-Oxobutanoate formate lyase, EC 2.3.1.54
   2-Oxobutanoate + CoA => Formate + Propanoyl-CoA  (cytosol)
   Genes: k141_167_121 or k141_209_105 or k141_26_9 or (k141_123_101 and k141_209_104) or (k141_167_121 and k141_209_23) or (k141_209_104 and k141_209_105) or (k141_209_104 and k141_209_105 and k141_26_9)

171. Formyl-CoA Transferase, EC 2.8.3.16
   Formyl-CoA(4-) + Oxalate <=> Formate + Oxalyl-CoA  (cytosol)
   Genes: k141_146_115

172. Oxalyl-CoA decarboxylase, EC 4.1.1.8
   H+ + Oxalyl-CoA => CO2 + Formyl-CoA(4-)  (cytosol)
   Genes: k141_146_116

173. Ring 1,2-phenylacetyl-CoA epoxidase (NADPH)
   H+ + NADPH + O2 + Phenylacetyl-CoA => H2O + NADP+ + Ring 1,2-epoxyphenylacetyl-CoA  (cytosol)
   Genes: k141_209_77

174. Ring 1,2-epoxyphenylacetyl-CoA isomerase (oxepin-CoA forming)
   Ring 1,2-epoxyphenylacetyl-CoA <=> 2-oxepin-2(3H)-ylideneacetyl-CoA  (cytosol)
   Genes: k141_146_210

175. Oxepin-CoA hydrolase/ 3-oxo-5,6-dehydrosuberyl-CoA semialdehyde dehydrogenase (NADP+)
   2-oxepin-2(3H)-ylideneacetyl-CoA + 2 H2O + NADP+ => 3-oxo-5,6-dehydrosuberyl-CoA + 2 H+ + NADPH  (cytosol)

176. 3-oxo-5,6-dehydrosuberyl-CoA thiolase, EC 2.3.1.223
   3-oxo-5,6-dehydrosuberyl-CoA + CoA => 2,3-dehydroadipyl-CoA + Acetyl-CoA  (cytosol)
   Genes: k141_184_6 or (k141_146_210 and k141_184_6)

177. 2,3-dehydroadipyl-CoA hydratase, EC 4.2.1.17
   2,3-dehydroadipyl-CoA + H2O <=> (3S)-3-Hydroxyadipyl-CoA  (cytosol)
   Genes: k141_146_135 or k141_168_203 or k141_184_5

178. Acetyl-CoA:acetoacetyl-CoA transferase, EC 2.8.3.8, 2.8.3.9
   Acetoacetate + Acetyl-CoA => Acetoacetyl-CoA + Acetate  (cytosol)
   Genes: k141_93_83 or (k141_96_29 and k141_96_30)

179. Acetyl-CoA:hexanoate-CoA transferase, EC 2.8.3.8
   Acetyl-CoA + Hexanoate (n-C6:0) => Acetate + Hexanoyl-CoA (n-C6:0CoA)  (cytosol)
   Genes: k141_96_29 and k141_96_30

180. Phytase (periplasm)
   6 H2O + Myo-Inositol hexakisphosphate => Myo-Inositol + 6 Phosphate  (periplasm)
   Genes: k141_161_87

181. Propane-1,2-diol:NADP+ 1-oxidoreductase, EC 1.1.1
   H+ + D-Lactaldehyde + NADPH => (R)-Propane-1,2-diol + NADP+  (cytosol)
   Genes: k141_123_7 or k141_203_161

182. Phenylpropanoate Dioxygenase, EC 1.14.12.19
   H+ + NADH + O2 + Phenylpropanoate => Cis-3-(3-carboxyethyl)-3,5-cyclohexadiene-1,2-diol + NAD+  (cytosol)
   Genes: k141_1_90 and k141_1_91 and k141_1_92 and k141_1_94

183. 2,3-dihydroxyphenylpropionate dehydrogenase, EC 1.3.1.87
   Cis-3-(3-carboxyethyl)-3,5-cyclohexadiene-1,2-diol + NAD+ => 3-(2,3-Dihydroxyphenyl)propanoate + H+ + NADH  (cytosol)
   Genes: k141_1_93

184. Ribose 5-phosphate phosphatase
   H2O + Alpha-D-Ribose 5-phosphate => Phosphate + D-Ribose  (periplasm)
   Genes: k141_169_50 or k141_203_111

185. L-rhamnose isomerase, EC 5.3.1.14
   L-Rhamnose <=> L-Rhamnulose  (cytosol)
   Genes: k141_167_32

186. Rhamnulokinase, EC 2.7.1.5
   ATP + L-Rhamnulose => ADP + H+ + L-Rhamnulose 1-phosphate  (cytosol)
   Genes: k141_167_33

187. Ribulose-5-Phosphate Phosphatase
   H2O + D-Ribulose 5-phosphate => Phosphate + D-Ribulose  (cytosol)
   Genes: k141_146_182

188. Sucrose hydrolyzing enzyme, EC 2.4.1.10, 2.4.1.4, 2.4.1.9, 3.2.1.10, 3.2.1.20, 3.2.1.26, 3.2.1.48
   H2O + Sucrose => D-Fructose + D-Glucose  (cytosol)
   Genes: k141_146_126 or k141_191_34

189. D Tagatose 1 phosphate kinase
   ATP + D-Tagatose-1-phosphate => ADP + 3 H+ + D-Tagatose 1,6-biphosphate  (cytosol)
   Genes: k141_93_112

190. L(+)-tartrate dehydratase, EC 4.2.1.32
   L-tartrate => H2O + Oxaloacetate  (cytosol)
   Genes: k141_123_51 and k141_123_52

191. Taurine dioxygenase, EC 1.14.11.17
   2-Oxoglutarate + O2 + Taurine => Aminoacetaldehyde + CO2 + H+ + Sulfite + Succinate  (cytosol)
   Genes: k141_203_123

192. Alpha,alpha-trehalase (periplasm), EC 3.2.1.28
   H2O + Trehalose => 2 D-Glucose  (periplasm)
   Genes: k141_142_40

193. UDP-N-acetyl-D-galactosamine pyrophosphohydrolase (periplasm), EC 3.6.1.45
   H2O + UDP-N-acetyl-D-galactosamine => N-Acetyl-D-galactosamine 1-phosphate + 2 H+ + UMP  (periplasm)
   Genes: k141_203_14

194. N-acetyl-D-galactosamine 1-phosphatase (periplasm), EC 3.1.3.10
   N-Acetyl-D-galactosamine 1-phosphate + H2O => N-Acetyl-D-galactosamine + Phosphate  (periplasm)

195. UDP-N-acetyl-D-glucosamine pyrophosphohydrolase (periplasm), EC 3.6.1.45
   H2O + UDP-N-acetyl-D-glucosamine => N-Acetyl-D-glucosamine 1-phosphate + 2 H+ + UMP  (periplasm)
   Genes: k141_203_14

196. UDPgalactose pyrophosphohydrolase, EC 3.6.1.45
   H2O + UDPgalactose => Alpha-D-Galactose 1-phosphate + 2 H+ + UMP  (periplasm)
   Genes: k141_203_14

197. D-galactose 1-phosphatase, EC 3.1.3.94
   Alpha-D-Galactose 1-phosphate + H2O => D-Galactose + Phosphate  (periplasm)
   Genes: k141_161_74

198. UDPglucose pyrophosphohydrolase, EC 3.6.1.45, 3.6.1.8, 3.6.1.9
   H2O + UDPglucose => D-Glucose 1-phosphate + 2 H+ + UMP  (periplasm)
   Genes: k141_203_14

199. UDP-D-glucuronate pyrophosphohydrolase (periplasm)
   H2O + UDP-D-glucuronate => D-Glucuronate 1-phosphate + 2 H+ + UMP  (periplasm)
   Genes: k141_203_14

200. Uridine hydrolase, EC 3.2.2.3
   H2O + Uridine => D-Ribose + Uracil  (cytosol)
   Genes: k141_118_83 or k141_168_196 or k141_96_89

201. Acyl-CoA dehydrogenase (pentanoyl-CoA)
   FAD + Pentanoyl-CoA <=> FADH2 + Pent-2-enoyl-CoA  (cytosol)
   Genes: k141_168_206 or k141_190_131

202. Xylose isomerase, EC 5.3.1.5
   D-Xylose <=> D-Xylulose  (cytosol)
   Genes: k141_39_20

203. Xylulokinase, EC 2.7.1.17
   ATP + D-Xylulose => ADP + H+ + D-Xylulose 5-phosphate  (cytosol)
   Genes: k141_168_229 or k141_39_19

204. Gamma-glutamyl-gamma aminobutyric acid dehydrogenase, EC 1.2.1.-
   Gamma-glutamyl-gamma-butyraldehyde + H2O + NADP+ <=> Gamma-glutamyl-gamma aminobutyric acid + 2 H+ + NADPH  (cytosol)
   Genes: k141_27_49

205. Gamma-glutamyl-gamma-aminobutyric acid hydrolase, EC 3.5.1.94
   Gamma-glutamyl-gamma aminobutyric acid + H2O => 4-Aminobutanoate + L-Glutamate  (cytosol)
   Genes: k141_27_47

206. Gamma glutamyl putrescine synthase, EC 6.3.1.11
   ATP + L-Glutamate + Putrescine => ADP + Gamma-glutamyl-putrescine + H+ + Phosphate  (cytosol)
   Genes: k141_27_46

207. Gamma glutamyl putrescine oxidase
   Gamma-glutamyl-putrescine + H2O + O2 => Gamma-glutamyl-gamma-butyraldehyde + Hydrogen peroxide + Ammonium  (cytosol)
   Genes: k141_27_50